Oscillatoria_formosa_PCC_6407_net_KBase_model (jackmeersman/ComputationalBiologyResearch): Reactions with no subsystem (part 1 of 3)
Organism: Kamptonema formosum PCC 6407
352 reactions and 371 genes.

1. quinone reductase (rxn08977_c0), EC 1.6.5.2, 1.6.99.6
   NADPH + H+ + Ubiquinone-8 → NADP + Ubiquinol-8  (cytosol_0)
   Genes: (kb|g.32187.CDS.1903) and (kb|g.32187.CDS.3072) and (kb|g.32187.CDS.4196) and (kb|g.32187.CDS.1777) and (kb|g.32187.CDS.4206) and (kb|g.32187.CDS.4527 or kb|g.32187.CDS.1241)

2. N-Acyl-L-aspartate amidohydrolase (rxn00390_c0), EC 3.5.1.15
   H2O + N-Acyl-L-aspartate ⇌ L-Aspartate + Carboxylic acid  (cytosol_0)
   Genes: kb|g.32187.CDS.1212

3. aminopeptidase (rxn12637_c0), EC 3.4.13.18
   H2O + gly-asp-L ⇌ Glycine + L-Aspartate  (cytosol_0)
   Genes: ((kb|g.32187.CDS.5160 or kb|g.32187.CDS.1668)) or ((kb|g.32187.CDS.6330))

4. Gly-Phe aminopeptidase (rxn12846_c0), EC 3.4.11.2
   H2O + Gly-Phe ⇌ Glycine + L-Phenylalanine  (cytosol_0)
   Genes: ((kb|g.32187.CDS.5160 or kb|g.32187.CDS.1668)) or ((kb|g.32187.CDS.6330))

5. aminopeptidase (rxn12641_c0), EC 3.4.13.18
   H2O + L-alanylglycine ⇌ Glycine + L-Alanine  (cytosol_0)
   Genes: ((kb|g.32187.CDS.1668 or kb|g.32187.CDS.5160)) or ((kb|g.32187.CDS.6330))

6. Gly-Try aminopeptidase (rxn12847_c0), EC 3.4.11.2
   H2O + Gly-Tyr ⇌ Glycine + L-Tyrosine  (cytosol_0)
   Genes: ((kb|g.32187.CDS.1668 or kb|g.32187.CDS.5160)) or ((kb|g.32187.CDS.6330))

7. aminopeptidase (rxn12646_c0), EC 3.4.13.18
   H2O + Gly-Gln ⇌ Glycine + L-Glutamine  (cytosol_0)
   Genes: ((kb|g.32187.CDS.1668 or kb|g.32187.CDS.5160)) or ((kb|g.32187.CDS.6330))

8. Gly-Cys aminopeptidase (rxn12844_c0), EC 3.4.11.2
   H2O + Gly-Cys ⇌ Glycine + L-Cysteine  (cytosol_0)
   Genes: ((kb|g.32187.CDS.1668 or kb|g.32187.CDS.5160)) or ((kb|g.32187.CDS.6330))

9. methionyl aminopeptidase (rxn12634_c0)
   H2O + gly-glu-L ⇌ L-Glutamate + Glycine  (cytosol_0)
   Genes: ((kb|g.32187.CDS.5160 or kb|g.32187.CDS.1668)) or ((kb|g.32187.CDS.6330))

10. 10-Formyltetrahydrofolate:L-glutamate ligase (ADP-forming) (rxn01210_c0), EC 6.3.2.12, 6.3.2.17
   ATP + L-Glutamate + 10-Formyltetrahydrofolate → ADP + Phosphate + H+ + 10-Formyl-THF-L-glutamate  (cytosol_0)
   Genes: (kb|g.32187.CDS.3421) and (kb|g.32187.CDS.3421)

11. methionyl aminopeptidase (rxn12640_c0)
   H2O + ala-L-glu-L ⇌ L-Glutamate + L-Alanine  (cytosol_0)
   Genes: ((kb|g.32187.CDS.1668 or kb|g.32187.CDS.5160)) or ((kb|g.32187.CDS.6330))

12. 4-Hydroxy-L-glutamate:2-oxoglutarate aminotransferase (rxn02339_c0), EC 2.6.1.23
   2-Oxoglutarate + 4-Hydroxy-L-glutamate ⇌ L-Glutamate + 4-Hydroxy-2-oxoglutarate  (cytosol_0)
   Genes: kb|g.32187.CDS.893 or kb|g.32187.CDS.2334 or kb|g.32187.CDS.5438 or kb|g.32187.CDS.2461 or kb|g.32187.CDS.2764

13. gamma glutamyltranspeptidase family protein (rxn02792_c0), EC 2.3.2.2
   L-Glutamate + H+ + L-3-Cyanoalanine → H2O + CO2 + gamma-Glutamyl-3-aminopropiononitrile  (cytosol_0)
   Genes: kb|g.32187.CDS.3386

14. Hydrogenobyrinate  <=> Hydrogenobyrinate a,c diamide (rxn11544_c0)
   H2O + 2 ATP + 2 L-Glutamine + Hydrogenobyrinate ⇌ 2 ADP + PPi + 2 L-Glutamate + H+ + Hydrogenobyrinate diamide  (cytosol_0)
   Genes: kb|g.32187.CDS.6078 or kb|g.32187.CDS.5793 or kb|g.32187.CDS.6120

15. ATP:L-glutamate 1-phosphotransferase (rxn00181_c0), EC 2.7.2.13
   ATP + L-Glutamate + H+ ⇌ ADP + L-Glutamyl 1-phosphate  (cytosol_0)
   Genes: kb|g.32187.CDS.2556

16. GramNegativeBiomass auto biomass (biomass0)
   0.0761465 L-Cysteine + 0.219088 L-Glutamate + 0.00309647 Heme + 0.00309647 FAD + 0.00309647 5-Methyltetrahydrofolate + RNA transcription + 0.0792636 L-Histidine + 0.0841036 CTP + 0.00309647 Fe2+ + 0.00309647 Putrescine + 0.00309647 K+ + 0.010648 Isoheptadecanoylcardiolipin (B. subtilis) + 0.00309647 fe3 + 0.00309647 Pyridoxal phosphate + DNA replication + 0.010648 Dianteisoheptadecanoylphosphatidylglycerol + 0.0139175 dGTP + 0.00309647 Ca2+ + 0.375389 L-Leucine + 0.0472019 L-Tryptophan + 0.00309647 NADP + 0.00309647 Cl- + 0.200831 L-Aspartate + 0.0250106 Bactoprenyl diphosphate + 40.1102 ATP + 0.00309647 NAD + 0.00309647 S-Adenosyl-L-methionine + 0.00309647 Siroheme + 0.211073 L-Threonine + 0.010648 phosphatidylethanolamine dioctadecanoyl + 0.010648 Diisoheptadecanoylphosphatidylglycerol + 0.127801 L-Methionine + 0.00309647 Mn2+ + 0.00309647 Mg + 0.120677 L-Tyrosine + 0.135407 GTP + 0.246697 L-Arginine + 0.010648 Stearoylcardiolipin (B. subtilis) + 0.184355 L-Proline + 0.00309647 Cu2+ + 0.179456 L-Serine + 0.154519 L-Phenylalanine + 0.00309647 10-Formyltetrahydrofolate + 35.5403 H2O + 0.427934 L-Alanine + 0.010648 Phosphatidylglycerol dioctadecanoyl + 0.00309647 Zn2+ + 0.00309647 Ubiquinone-8 + 0.00309647 Calomide + 0.010648 Anteisoheptadecanoylcardiolipin (B. subtilis) + 0.00309647 GSH + 0.352233 L-Valine + 0.0181261 dATP + 0.00309647 2-Demethylmenaquinone 8 + 0.00309647 ACP + 0.00309647 Spermidine + 0.00309647 Menaquinone 8 + 0.00309647 Riboflavin + 0.010648 Dianteisoheptadecanoylphosphatidylethanolamine + 0.00309647 Sulfate + 0.010648 Diisoheptadecanoylphosphatidylethanolamine + 0.00309647 Tetrahydrofolate + 0.0250106 Peptidoglycan polymer (n subunits) + 0.00309647 Co2+ + 0.00309647 TPP + Protein biosynthesis + 0.241799 L-Isoleucine + 0.0250106 core oligosaccharide lipid A + 0.200831 L-Asparagine + 0.00309647 CoA + 0.219088 L-Glutamine + 0.285438 L-Lysine + 0.50987 Glycine + 0.0181261 TTP + 0.0139175 dCTP + 0.0908319 UTP → Biomass + 0.484605 PPi + 0.00309647 apo-ACP + 0.00309647 Cobinamide + 40 ADP + 39.9969 Phosphate + 40 H+ + 0.00309647 Dimethylbenzimidazole + 0.0250106 Peptidoglycan polymer (n-1 subunits)  (cytosol_0)

17. Teichoic acid (glucose substituted) export (rxn10195_c0), EC 3.6.3.40
   Prenol-45n teichoic acid-glucose substituted + Peptidoglycan polymer (n-1 subunits) ⇌ H+ + Undecaprenylphosphate + glycerol teichoic acid (n=45), linked, glucose substituted  (cytosol_0)
   Genes: kb|g.32187.CDS.5830 or kb|g.32187.CDS.1230

18. Teichoic acid (unsubstituted) export (rxn10194_c0), EC 3.6.3.40
   Prenol-45n teichoic acid + Peptidoglycan polymer (n-1 subunits) ⇌ H+ + Undecaprenylphosphate + glycerol teichoic acid (n=45), linked, unsubstituted  (cytosol_0)
   Genes: kb|g.32187.CDS.1230 or kb|g.32187.CDS.5830

19. Teichoic acid (D-alanine substituted) export (rxn10196_c0), EC 3.6.3.40
   Prenol-45n teichoic acid-alanine substituted + Peptidoglycan polymer (n-1 subunits) ⇌ H+ + Undecaprenylphosphate + glycerol teichoic acid (n=45), linked, D-ala substituted  (cytosol_0)
   Genes: kb|g.32187.CDS.1230 or kb|g.32187.CDS.5830

20. Peptidoglycan subunit synthesis (rxn10199_c0)
   Undecaprenyl-diphospho-N-acetylmuramoyl--N-acetylglucosamine-L-ala-D-glu-meso-2-6-diaminopimeloyl-D-ala-D-ala + Peptidoglycan polymer (n-1 subunits) ⇌ Bactoprenyl diphosphate + Peptidoglycan polymer (n subunits)  (cytosol_0)
   Genes: kb|g.32187.CDS.32 or kb|g.32187.CDS.3836 or kb|g.32187.CDS.4422 or kb|g.32187.CDS.3905

21. methionyl aminopeptidase (rxn12644_c0)
   H2O + ala-L-Thr-L ⇌ L-Alanine + L-Threonine  (cytosol_0)
   Genes: ((kb|g.32187.CDS.5160 or kb|g.32187.CDS.1668)) or ((kb|g.32187.CDS.6330))

22. aminopeptidase (rxn12639_c0), EC 3.4.13.18
   H2O + Ala-Gln ⇌ L-Alanine + L-Glutamine  (cytosol_0)
   Genes: ((kb|g.32187.CDS.5160 or kb|g.32187.CDS.1668)) or ((kb|g.32187.CDS.6330))

23. aminopeptidase (rxn12633_c0), EC 3.4.13.18
   H2O + ala-L-asp-L ⇌ L-Alanine + L-Aspartate  (cytosol_0)
   Genes: ((kb|g.32187.CDS.1668 or kb|g.32187.CDS.5160)) or ((kb|g.32187.CDS.6330))

24. aminopeptidase (rxn12642_c0), EC 3.4.13.18
   H2O + Ala-His ⇌ L-Alanine + L-Histidine  (cytosol_0)
   Genes: ((kb|g.32187.CDS.5160 or kb|g.32187.CDS.1668)) or ((kb|g.32187.CDS.6330))

25. methionyl aminopeptidase (rxn12636_c0)
   H2O + H+ + met-L-ala-L ⇌ L-Alanine + L-Methionine  (cytosol_0)
   Genes: ((kb|g.32187.CDS.1668 or kb|g.32187.CDS.5160)) or ((kb|g.32187.CDS.6330))

26. aminopeptidase (rxn12635_c0), EC 3.4.13.18
   H2O + Gly-Met ⇌ Glycine + L-Methionine  (cytosol_0)
   Genes: ((kb|g.32187.CDS.5160 or kb|g.32187.CDS.1668)) or ((kb|g.32187.CDS.6330))

27. Gly-Leu aminopeptidase (rxn12845_c0), EC 3.4.11.2
   H2O + Gly-Leu ⇌ Glycine + L-Leucine  (cytosol_0)
   Genes: ((kb|g.32187.CDS.5160 or kb|g.32187.CDS.1668)) or ((kb|g.32187.CDS.6330))

28. Glycodeoxycholate amidohydrolase (rxn03094_c0), EC 3.5.1.24
   H2O + Glycodeoxycholate ⇌ Glycine + Deoxycholate  (cytosol_0)
   Genes: kb|g.32187.CDS.672 or kb|g.32187.CDS.6171 or kb|g.32187.CDS.6073

29. methionyl aminopeptidase (rxn12645_c0)
   H2O + gly-asn-L ⇌ Glycine + L-Asparagine  (cytosol_0)
   Genes: ((kb|g.32187.CDS.5160 or kb|g.32187.CDS.1668)) or ((kb|g.32187.CDS.6330))

30. Taurodeoxycholate amidohydrolase (rxn03095_c0), EC 3.5.1.24
   H2O + Taurodeoxycholate ⇌ Taurine + Deoxycholate  (cytosol_0)
   Genes: kb|g.32187.CDS.672 or kb|g.32187.CDS.6171 or kb|g.32187.CDS.6073

31. L-Histidinol:NAD+ oxidoreductase (rxn00859_c0), EC 1.1.1.23
   H2O + 2 NAD + L-Histidinol ⇌ 2 NADH + 3 H+ + L-Histidine  (cytosol_0)
   Genes: kb|g.32187.CDS.5652

32. thiazole phosphate synthesis (rxn09310_c0)
   ATP + L-Tyrosine + L-Cysteine + 1-deoxy-D-xylulose5-phosphate → H2O + CO2 + PPi + AMP + L-Alanine + 2 H+ + 4-Methyl-5--2-phosphoethyl-thiazole + 4-Hydroxy-benzylalcohol  (cytosol_0)
   Genes: (kb|g.32187.CDS.2007 or kb|g.32187.CDS.2629) and (kb|g.32187.CDS.3790) and (kb|g.32187.CDS.4129) and (kb|g.32187.CDS.1033 or kb|g.32187.CDS.3211 or kb|g.32187.CDS.91 or kb|g.32187.CDS.2881 or kb|g.32187.CDS.2437)

33. Biotin synthase (rxn08180_c0), EC 2.8.1.6
   S-Adenosyl-L-methionine + S + Dethiobiotin → L-Methionine + H+ + BIOT + 5'-Deoxyadenosine  (cytosol_0)
   Genes: kb|g.32187.CDS.526

34. Biotin:apo-[propionyl-CoA:carbon-dioxide ligase (ADP-forming)] (rxn06734_c0), EC 6.3.4.10
   ATP + BIOT + Apo-[propionyl-CoA-carboxylase (ATP-hydrolysing)] ⇌ PPi + AMP + H+ + Holo-[propionyl-CoA-carboxylase (ATP-hydrolysing)]  (cytosol_0)
   Genes: kb|g.32187.CDS.4885

35. FACOAL160(ISO) (rxn05250_c0), EC 6.2.1.3
   ATP + CoA + fa6 → PPi + AMP + fa6coa  (cytosol_0)
   Genes: kb|g.32187.CDS.5290 or kb|g.32187.CDS.6252 or kb|g.32187.CDS.391 or kb|g.32187.CDS.1171 or kb|g.32187.CDS.796 or kb|g.32187.CDS.4816 or kb|g.32187.CDS.4147 or kb|g.32187.CDS.3174 or kb|g.32187.CDS.618 or kb|g.32187.CDS.1866 or kb|g.32187.CDS.10 or kb|g.32187.CDS.612 or kb|g.32187.CDS.2510 or kb|g.32187.CDS.698 or kb|g.32187.CDS.817 or kb|g.32187.CDS.2925 or kb|g.32187.CDS.145 or kb|g.32187.CDS.4102 or kb|g.32187.CDS.3620 or kb|g.32187.CDS.2775 or kb|g.32187.CDS.1227 or kb|g.32187.CDS.1699 or kb|g.32187.CDS.1731 or kb|g.32187.CDS.17

36. isohexadecanoyl-1-acylglycerol-3-phosphate O-acyltransferase (rxn10219_c0), EC 2.3.1.51
   fa6coa + 1-isohexadecanoyl-sn-glycerol 3-phosphate → CoA + H+ + 1,2-diisohexadecanoyl-sn-glycerol 3-phosphate  (cytosol_0)
   Genes: kb|g.32187.CDS.5631 or kb|g.32187.CDS.3464

37. isohexadecanoyl-phosphatidate cytidylyltransferase (rxn10225_c0), EC 2.7.7.41
   CTP + 1,2-diisohexadecanoyl-sn-glycerol 3-phosphate ⇌ PPi + H+ + CDP-1,2-diisohexadecanoylglycerol  (cytosol_0)
   Genes: kb|g.32187.CDS.3763

38. isohexadecanoyl-CDPdiacylglycerol:sn-glycerol-3-phosphate 3-phosphatidyltransferase (rxn10264_c0), EC 2.7.8.5
   Glycerol-3-phosphate + CDP-1,2-diisohexadecanoylglycerol ⇌ CMP + Diisohexadecanoylphosphatidylglycerophosphate  (cytosol_0)
   Genes: kb|g.32187.CDS.3760

39. isohexadecanoyl-Diacylglycerol kinase (rxn10258_c0), EC 2.7.1.107
   ATP + 1,2-Diisohexadecanoyl-sn-glycerol ⇌ ADP + 1,2-diisohexadecanoyl-sn-glycerol 3-phosphate  (cytosol_0)
   Genes: kb|g.32187.CDS.4443

40. isohexadecanoyl-glycerol-3-phosphate O-acyltransferase (rxn10210_c0), EC 2.3.1.15
   Glycerol-3-phosphate + fa6coa → CoA + 1-isohexadecanoyl-sn-glycerol 3-phosphate  (cytosol_0)
   Genes: (kb|g.32187.CDS.3527) and (kb|g.32187.CDS.3502)

41. 14-methyl-pentadecanoyl-ACP:[acyl-carrier-protein] transferase (rxn05456_c0), EC 2.3.1.0
   CoA + 2 H+ + 14-methyl-pentadecanoyl-ACP ⇌ fa6coa + ACP  (cytosol_0)
   Genes: kb|g.32187.CDS.6318 or kb|g.32187.CDS.95 or kb|g.32187.CDS.6023 or kb|g.32187.CDS.624 or kb|g.32187.CDS.304 or kb|g.32187.CDS.518 or kb|g.32187.CDS.3308 or kb|g.32187.CDS.6559 or kb|g.32187.CDS.630 or kb|g.32187.CDS.668 or kb|g.32187.CDS.124 or kb|g.32187.CDS.930 or kb|g.32187.CDS.2576 or kb|g.32187.CDS.76 or kb|g.32187.CDS.335 or kb|g.32187.CDS.679 or kb|g.32187.CDS.88 or kb|g.32187.CDS.631 or kb|g.32187.CDS.1932 or kb|g.32187.CDS.6020

42. Acyl carrier protein acetyltransferase (rxn05457_c0)
   CoA + Myristoyl-ACP ⇌ Myristoyl-CoA + ACP  (cytosol_0)
   Genes: kb|g.32187.CDS.668 or kb|g.32187.CDS.124 or kb|g.32187.CDS.6559 or kb|g.32187.CDS.518 or kb|g.32187.CDS.3308 or kb|g.32187.CDS.630 or kb|g.32187.CDS.624 or kb|g.32187.CDS.304 or kb|g.32187.CDS.6023 or kb|g.32187.CDS.6318 or kb|g.32187.CDS.95 or kb|g.32187.CDS.6020 or kb|g.32187.CDS.631 or kb|g.32187.CDS.1932 or kb|g.32187.CDS.88 or kb|g.32187.CDS.76 or kb|g.32187.CDS.2576 or kb|g.32187.CDS.930 or kb|g.32187.CDS.679 or kb|g.32187.CDS.335

43. myristoyl-glycerol-3-phosphate O-acyltransferase (rxn10203_c0), EC 2.3.1.15
   Glycerol-3-phosphate + Myristoyl-CoA → CoA + 1-tetradecanoyl-sn-glycerol 3-phosphate  (cytosol_0)
   Genes: (kb|g.32187.CDS.3502) and (kb|g.32187.CDS.3527)

44. 1-tetradecanoyl-sn-glycerol 3-phosphate O-acyltransferase (n-C14:0) (rxn08084_c0), EC 2.3.1.51
   H+ + Myristoyl-ACP + 1-tetradecanoyl-sn-glycerol 3-phosphate → ACP + 1,2-ditetradecanoyl-sn-glycerol 3-phosphate  (cytosol_0)
   Genes: kb|g.32187.CDS.3464 or kb|g.32187.CDS.5631

45. stearyl-ACP:[acyl-carrier-protein] transferase (rxn05459_c0), EC 2.3.1.3
   CoA + H+ + Octodecanoyl-ACP ⇌ strcoa + ACP  (cytosol_0)
   Genes: kb|g.32187.CDS.6318 or kb|g.32187.CDS.95 or kb|g.32187.CDS.624 or kb|g.32187.CDS.304 or kb|g.32187.CDS.6023 or kb|g.32187.CDS.6559 or kb|g.32187.CDS.3308 or kb|g.32187.CDS.518 or kb|g.32187.CDS.630 or kb|g.32187.CDS.668 or kb|g.32187.CDS.124 or kb|g.32187.CDS.76 or kb|g.32187.CDS.2576 or kb|g.32187.CDS.930 or kb|g.32187.CDS.679 or kb|g.32187.CDS.335 or kb|g.32187.CDS.88 or kb|g.32187.CDS.6020 or kb|g.32187.CDS.631 or kb|g.32187.CDS.1932

46. stearoyl-1-acylglycerol-3-phosphate O-acyltransferase (rxn10213_c0), EC 2.3.1.51
   H+ + strcoa + 1-octadecanoyl-sn-glycerol 3-phosphate → CoA + 1,2-dioctadecanoyl-sn-glycerol 3-phosphate  (cytosol_0)
   Genes: kb|g.32187.CDS.3464 or kb|g.32187.CDS.5631

47. CDP-diacylglycerol synthetase (n-C18:0) (rxn08311_c0), EC 2.7.7.41
   CTP + 1,2-dioctadecanoyl-sn-glycerol 3-phosphate ⇌ PPi + H+ + CDP-1,2-dioctadecanoylglycerol  (cytosol_0)
   Genes: kb|g.32187.CDS.3763

48. Phosphatidylglycerol synthase (n-C18:0) (rxn09113_c0), EC 2.7.8.5
   Glycerol-3-phosphate + CDP-1,2-dioctadecanoylglycerol ⇌ CMP + Phosphatidylglycerophosphate dioctadecanoyl  (cytosol_0)
   Genes: kb|g.32187.CDS.3760

49. phosphatidylglycerol phosphate phosphatase (n-C18:0) (rxn09106_c0), EC 3.1.3.27
   H2O + Phosphatidylglycerophosphate dioctadecanoyl → Phosphatidylglycerol dioctadecanoyl + Phosphate + H+  (cytosol_0)
   Genes: unknown gene

50. stearoyl-cardiolipin synthase (rxn10336_c0)
   2 Phosphatidylglycerol dioctadecanoyl → Glycerol + Stearoylcardiolipin (B. subtilis)  (cytosol_0)
   Genes: unknown gene

51. Phosphatidylserine syntase (n-C18:0) (rxn09210_c0), EC 2.7.8.8
   CDP-1,2-dioctadecanoylglycerol + L-Serine → 2 H+ + phosphatidylserine dioctadecanoyl + CMP  (cytosol_0)
   Genes: unknown gene

52. Phosphatidylserine decarboxylase (n-C18:0) (rxn09202_c0), EC 4.1.1.65
   2 H+ + phosphatidylserine dioctadecanoyl → CO2 + phosphatidylethanolamine dioctadecanoyl  (cytosol_0)
   Genes: unknown gene

53. diacylglycerol kinase (n-C18:0) (rxn08299_c0), EC 2.7.1.107
   ATP + 1,2-Diacyl-sn-glycerol dioctadecanoyl ⇌ ADP + 1,2-dioctadecanoyl-sn-glycerol 3-phosphate  (cytosol_0)
   Genes: kb|g.32187.CDS.4443

54. 13-methyl-tetra-decanoyl-ACP:[acyl-carrier-protein] transferase (rxn05453_c0), EC 2.3.1.0
   CoA + 2 H+ + 13-methyl-tetra-decanoyl-ACP ⇌ fa3coa + ACP  (cytosol_0)
   Genes: kb|g.32187.CDS.630 or kb|g.32187.CDS.518 or kb|g.32187.CDS.3308 or kb|g.32187.CDS.6559 or kb|g.32187.CDS.124 or kb|g.32187.CDS.668 or kb|g.32187.CDS.95 or kb|g.32187.CDS.6318 or kb|g.32187.CDS.6023 or kb|g.32187.CDS.304 or kb|g.32187.CDS.624 or kb|g.32187.CDS.631 or kb|g.32187.CDS.1932 or kb|g.32187.CDS.6020 or kb|g.32187.CDS.335 or kb|g.32187.CDS.679 or kb|g.32187.CDS.2576 or kb|g.32187.CDS.930 or kb|g.32187.CDS.76 or kb|g.32187.CDS.88

55. isopentadecanoyl-glycerol-3-phosphate O-acyltransferase (rxn10208_c0), EC 2.3.1.15
   Glycerol-3-phosphate + fa3coa → CoA + 1-isopentadecanoyl-sn-glycerol 3-phosphate  (cytosol_0)
   Genes: (kb|g.32187.CDS.3527) and (kb|g.32187.CDS.3502)

56. isopentadecanoyl-1-acylglycerol-3-phosphate O-acyltransferase (rxn10217_c0), EC 2.3.1.51
   fa3coa + 1-isopentadecanoyl-sn-glycerol 3-phosphate → CoA + H+ + 1,2-diisopentadecanoyl-sn-glycerol 3-phosphate  (cytosol_0)
   Genes: kb|g.32187.CDS.3464 or kb|g.32187.CDS.5631

57. isopentadecanoyl-Diacylglycerol kinase (rxn10256_c0), EC 2.7.1.107
   ATP + 1,2-Diisopentadecanoyl-sn-glycerol ⇌ ADP + 1,2-diisopentadecanoyl-sn-glycerol 3-phosphate  (cytosol_0)
   Genes: kb|g.32187.CDS.4443

58. isopentadecanoyl-phosphatidate cytidylyltransferase (rxn10223_c0), EC 2.7.7.41
   CTP + 1,2-diisopentadecanoyl-sn-glycerol 3-phosphate ⇌ PPi + H+ + CDP-1,2-diisopentadecanoylglycerol  (cytosol_0)
   Genes: kb|g.32187.CDS.3763

59. isopentadecanoyl-CDPdiacylglycerol:sn-glycerol-3-phosphate 3-phosphatidyltransferase (rxn10262_c0), EC 2.7.8.5
   Glycerol-3-phosphate + CDP-1,2-diisopentadecanoylglycerol ⇌ CMP + Diisopentadecanoylphosphatidylglycerophosphate  (cytosol_0)
   Genes: kb|g.32187.CDS.3760

60. 2-methylbutanoyl-CoA:[acyl-carrier-protein] transferase (rxn05358_c0), EC 2.3.1.0
   2-Methylbutyryl-CoA + ACP ⇌ CoA + H+ + 2-methylbutyryl-ACP  (cytosol_0)
   Genes: kb|g.32187.CDS.6559 or kb|g.32187.CDS.518 or kb|g.32187.CDS.3308 or kb|g.32187.CDS.630 or kb|g.32187.CDS.668 or kb|g.32187.CDS.124 or kb|g.32187.CDS.6318 or kb|g.32187.CDS.95 or kb|g.32187.CDS.304 or kb|g.32187.CDS.624 or kb|g.32187.CDS.6023 or kb|g.32187.CDS.6020 or kb|g.32187.CDS.631 or kb|g.32187.CDS.1932 or kb|g.32187.CDS.2576 or kb|g.32187.CDS.930 or kb|g.32187.CDS.76 or kb|g.32187.CDS.335 or kb|g.32187.CDS.679 or kb|g.32187.CDS.88

61. 4-methyl-3-oxo-hexanoyl-ACP:malonyl-[acyl-carrier-protein] C-acyltransferase (decarboxylating) (rxn05359_c0), EC 2.3.1.0
   Malonyl-acyl-carrierprotein- + 2-methylbutyryl-ACP → CO2 + ACP + 4-methyl-3-oxo-hexanoyl-ACP  (cytosol_0)
   Genes: (kb|g.32187.CDS.4342 or kb|g.32187.CDS.6610) and (kb|g.32187.CDS.154 or kb|g.32187.CDS.3958 or kb|g.32187.CDS.3097 or kb|g.32187.CDS.2038)

62. 2-methylpropionyl-CoA:[acyl-carrier-protein] transferase (rxn05408_c0), EC 2.3.1.0
   Isobutyryl-CoA + ACP ⇌ CoA + H+ + isobutyryl-ACP  (cytosol_0)
   Genes: kb|g.32187.CDS.6023 or kb|g.32187.CDS.624 or kb|g.32187.CDS.304 or kb|g.32187.CDS.95 or kb|g.32187.CDS.6318 or kb|g.32187.CDS.124 or kb|g.32187.CDS.668 or kb|g.32187.CDS.630 or kb|g.32187.CDS.3308 or kb|g.32187.CDS.518 or kb|g.32187.CDS.6559 or kb|g.32187.CDS.88 or kb|g.32187.CDS.679 or kb|g.32187.CDS.335 or kb|g.32187.CDS.2576 or kb|g.32187.CDS.76 or kb|g.32187.CDS.930 or kb|g.32187.CDS.631 or kb|g.32187.CDS.1932 or kb|g.32187.CDS.6020

63. 2-methylpropionyl-ACP:malonyl-[acyl-carrier-protein] C-acyltransferase (decarboxylating) (rxn05409_c0), EC 2.3.1.0
   Malonyl-acyl-carrierprotein- + isobutyryl-ACP → CO2 + ACP + 4-methyl-3-oxo-pentanoyl-ACP  (cytosol_0)
   Genes: (kb|g.32187.CDS.6610 or kb|g.32187.CDS.4342) and (kb|g.32187.CDS.154 or kb|g.32187.CDS.3097 or kb|g.32187.CDS.3958 or kb|g.32187.CDS.2038)

64. 14-methyl-hexa-decanoyl-ACP:[acyl-carrier-protein] transferase (rxn05452_c0), EC 2.3.1.0
   CoA + 2 H+ + 14-methyl-hexa-decanoyl-ACP ⇌ fa12coa + ACP  (cytosol_0)
   Genes: kb|g.32187.CDS.335 or kb|g.32187.CDS.679 or kb|g.32187.CDS.2576 or kb|g.32187.CDS.76 or kb|g.32187.CDS.930 or kb|g.32187.CDS.88 or kb|g.32187.CDS.631 or kb|g.32187.CDS.1932 or kb|g.32187.CDS.6020 or kb|g.32187.CDS.95 or kb|g.32187.CDS.6318 or kb|g.32187.CDS.6023 or kb|g.32187.CDS.624 or kb|g.32187.CDS.304 or kb|g.32187.CDS.630 or kb|g.32187.CDS.518 or kb|g.32187.CDS.3308 or kb|g.32187.CDS.6559 or kb|g.32187.CDS.124 or kb|g.32187.CDS.668

65. anteisoheptadecanoyl-1-acylglycerol-3-phosphate O-acyltransferase (rxn10215_c0), EC 2.3.1.51
   fa12coa + 1-anteisoheptadecanoyl-sn-glycerol 3-phosphate → CoA + H+ + 1,2-dianteisoheptadecanoyl-sn-glycerol 3-phosphate  (cytosol_0)
   Genes: kb|g.32187.CDS.5631 or kb|g.32187.CDS.3464

66. anteisoheptadecanoyl-Diacylglycerol kinase (rxn10254_c0), EC 2.7.1.107
   ATP + 1,2-Dianteisoheptadecanoyl-sn-glycerol ⇌ ADP + 1,2-dianteisoheptadecanoyl-sn-glycerol 3-phosphate  (cytosol_0)
   Genes: kb|g.32187.CDS.4443

67. anteisoheptadecanoyl-phosphatidate cytidylyltransferase (rxn10221_c0), EC 2.7.7.41
   CTP + 1,2-dianteisoheptadecanoyl-sn-glycerol 3-phosphate ⇌ PPi + H+ + CDP-1,2-dianteisoheptadecanoylglycerol  (cytosol_0)
   Genes: kb|g.32187.CDS.3763

68. anteisoheptadecanoyl-CDPdiacylglycerol:sn-glycerol-3-phosphate 3-phosphatidyltransferase (rxn10260_c0), EC 2.7.8.5
   Glycerol-3-phosphate + CDP-1,2-dianteisoheptadecanoylglycerol ⇌ CMP + Dianteisoheptadecanoylphosphatidylglycerophosphate  (cytosol_0)
   Genes: kb|g.32187.CDS.3760

69. anteisoheptadecanoyl-Phosphatidylglycerophosphate phosphohydrolase (rxn10266_c0), EC 3.1.3.27
   H2O + Dianteisoheptadecanoylphosphatidylglycerophosphate → Dianteisoheptadecanoylphosphatidylglycerol + H+ + Phosphate  (cytosol_0)
   Genes: unknown gene

70. anteisoheptadecanoyl-cardiolipin synthase (rxn10338_c0)
   2 Dianteisoheptadecanoylphosphatidylglycerol → Glycerol + Anteisoheptadecanoylcardiolipin (B. subtilis)  (cytosol_0)
   Genes: unknown gene

71. anteisoheptadecanoyl-CDPdiacylglycerol-serine O-phosphatidyltransferase (rxn10227_c0), EC 2.7.8.8
   CDP-1,2-dianteisoheptadecanoylglycerol + L-Serine → CMP + 2 H+ + Dianteisoheptadecanoylphosphatidylserine  (cytosol_0)
   Genes: unknown gene

72. anteisoheptadecanoyl-phosphatidylserine decarboxylase (rxn10233_c0), EC 4.1.1.65
   Dianteisoheptadecanoylphosphatidylserine + 2 H+ → CO2 + Dianteisoheptadecanoylphosphatidylethanolamine  (cytosol_0)
   Genes: unknown gene

73. anteisoheptadecanoyl-glycerol-3-phosphate O-acyltransferase (rxn10206_c0), EC 2.3.1.15
   Glycerol-3-phosphate + fa12coa → CoA + 1-anteisoheptadecanoyl-sn-glycerol 3-phosphate  (cytosol_0)
   Genes: (kb|g.32187.CDS.3527) and (kb|g.32187.CDS.3502)

74. 12-methyl-tetra-decanoyl-ACP:[acyl-carrier-protein] transferase (rxn05451_c0), EC 2.3.1.0
   CoA + 2 H+ + 12-methyl-tetra-decanoyl-ACP ⇌ fa4coa + ACP  (cytosol_0)
   Genes: kb|g.32187.CDS.88 or kb|g.32187.CDS.2576 or kb|g.32187.CDS.930 or kb|g.32187.CDS.76 or kb|g.32187.CDS.335 or kb|g.32187.CDS.679 or kb|g.32187.CDS.631 or kb|g.32187.CDS.1932 or kb|g.32187.CDS.6020 or kb|g.32187.CDS.6023 or kb|g.32187.CDS.304 or kb|g.32187.CDS.624 or kb|g.32187.CDS.6318 or kb|g.32187.CDS.95 or kb|g.32187.CDS.668 or kb|g.32187.CDS.124 or kb|g.32187.CDS.3308 or kb|g.32187.CDS.518 or kb|g.32187.CDS.6559 or kb|g.32187.CDS.630

75. anteisopentadecanoyl-glycerol-3-phosphate O-acyltransferase (rxn10209_c0), EC 2.3.1.15
   Glycerol-3-phosphate + fa4coa → CoA + 1-anteisopentadecanoyl-sn-glycerol 3-phosphate  (cytosol_0)
   Genes: (kb|g.32187.CDS.3502) and (kb|g.32187.CDS.3527)

76. anteisopentadecanoyl-1-acylglycerol-3-phosphate O-acyltransferase (rxn10218_c0), EC 2.3.1.51
   fa4coa + 1-anteisopentadecanoyl-sn-glycerol 3-phosphate → CoA + H+ + 1,2-dianteisopentadecanoyl-sn-glycerol 3-phosphate  (cytosol_0)
   Genes: kb|g.32187.CDS.3464 or kb|g.32187.CDS.5631

77. anteisopentadecanoyl-phosphatidate cytidylyltransferase (rxn10224_c0), EC 2.7.7.41
   CTP + 1,2-dianteisopentadecanoyl-sn-glycerol 3-phosphate ⇌ PPi + H+ + CDP-1,2-dianteisopentadecanoylglycerol  (cytosol_0)
   Genes: kb|g.32187.CDS.3763

78. anteisopentadecanoyl-CDPdiacylglycerol:sn-glycerol-3-phosphate 3-phosphatidyltransferase (rxn10263_c0), EC 2.7.8.5
   Glycerol-3-phosphate + CDP-1,2-dianteisopentadecanoylglycerol ⇌ CMP + Dianteisopentadecanoylphosphatidylglycerophosphate  (cytosol_0)
   Genes: kb|g.32187.CDS.3760

79. anteisopentadecanoyl-Diacylglycerol kinase (rxn10257_c0), EC 2.7.1.107
   ATP + 1,2-Dianteisopentadecanoyl-sn-glycerol ⇌ ADP + 1,2-dianteisopentadecanoyl-sn-glycerol 3-phosphate  (cytosol_0)
   Genes: kb|g.32187.CDS.4443

80. 12-methyl-tridecanoyl-ACP:[acyl-carrier-protein] transferase (rxn05455_c0), EC 2.3.1.0
   CoA + 2 H+ + 12-methyl-tridecanoyl-ACP ⇌ fa1coa + ACP  (cytosol_0)
   Genes: kb|g.32187.CDS.668 or kb|g.32187.CDS.124 or kb|g.32187.CDS.3308 or kb|g.32187.CDS.518 or kb|g.32187.CDS.6559 or kb|g.32187.CDS.630 or kb|g.32187.CDS.6023 or kb|g.32187.CDS.624 or kb|g.32187.CDS.304 or kb|g.32187.CDS.6318 or kb|g.32187.CDS.95 or kb|g.32187.CDS.631 or kb|g.32187.CDS.1932 or kb|g.32187.CDS.6020 or kb|g.32187.CDS.88 or kb|g.32187.CDS.930 or kb|g.32187.CDS.2576 or kb|g.32187.CDS.76 or kb|g.32187.CDS.335 or kb|g.32187.CDS.679

81. isotetradecanoyl-1-acylglycerol-3-phosphate O-acyltransferase (rxn10216_c0), EC 2.3.1.51
   fa1coa + 1-isotetradecanoyl-sn-glycerol 3-phosphate → CoA + H+ + 1,2-diisotetradecanoyl-sn-glycerol 3-phosphate  (cytosol_0)
   Genes: kb|g.32187.CDS.5631 or kb|g.32187.CDS.3464

82. isotetradecanoyl-phosphatidate cytidylyltransferase (rxn10222_c0), EC 2.7.7.41
   CTP + 1,2-diisotetradecanoyl-sn-glycerol 3-phosphate ⇌ PPi + H+ + CDP-1,2-diisotetradecanoylglycerol  (cytosol_0)
   Genes: kb|g.32187.CDS.3763

83. isotetradecanoyl-CDPdiacylglycerol:sn-glycerol-3-phosphate 3-phosphatidyltransferase (rxn10261_c0), EC 2.7.8.5
   Glycerol-3-phosphate + CDP-1,2-diisotetradecanoylglycerol ⇌ CMP + Diisotetradecanoylphosphatidylglycerophosphate  (cytosol_0)
   Genes: kb|g.32187.CDS.3760

84. isotetradecanoyl-Diacylglycerol kinase (rxn10255_c0), EC 2.7.1.107
   ATP + 1,2-Diisotetradecanoyl-sn-glycerol ⇌ ADP + 1,2-diisotetradecanoyl-sn-glycerol 3-phosphate  (cytosol_0)
   Genes: kb|g.32187.CDS.4443

85. isotetradecanoyl-glycerol-3-phosphate O-acyltransferase (rxn10207_c0), EC 2.3.1.15
   Glycerol-3-phosphate + fa1coa → CoA + 1-isotetradecanoyl-sn-glycerol 3-phosphate  (cytosol_0)
   Genes: (kb|g.32187.CDS.3527) and (kb|g.32187.CDS.3502)

86. 15-methyl-hexa-decanoyl-ACP:[acyl-carrier-protein] transferase (rxn05454_c0), EC 2.3.1.0
   CoA + 2 H+ + 15-methyl-hexa-decanoyl-ACP ⇌ fa11coa + ACP  (cytosol_0)
   Genes: kb|g.32187.CDS.1932 or kb|g.32187.CDS.631 or kb|g.32187.CDS.6020 or kb|g.32187.CDS.2576 or kb|g.32187.CDS.76 or kb|g.32187.CDS.930 or kb|g.32187.CDS.679 or kb|g.32187.CDS.335 or kb|g.32187.CDS.88 or kb|g.32187.CDS.3308 or kb|g.32187.CDS.518 or kb|g.32187.CDS.6559 or kb|g.32187.CDS.630 or kb|g.32187.CDS.668 or kb|g.32187.CDS.124 or kb|g.32187.CDS.6318 or kb|g.32187.CDS.95 or kb|g.32187.CDS.6023 or kb|g.32187.CDS.304 or kb|g.32187.CDS.624

87. isoheptadecanoyl-glycerol-3-phosphate O-acyltransferase (rxn10205_c0), EC 2.3.1.15
   Glycerol-3-phosphate + fa11coa → CoA + 1-isoheptadecanoyl-sn-glycerol 3-phosphate  (cytosol_0)
   Genes: (kb|g.32187.CDS.3502) and (kb|g.32187.CDS.3527)

88. isoheptadecanoyl-1-acylglycerol-3-phosphate O-acyltransferase (rxn10214_c0), EC 2.3.1.51
   fa11coa + 1-isoheptadecanoyl-sn-glycerol 3-phosphate → CoA + H+ + 1,2-diisoheptadecanoyl-sn-glycerol 3-phosphate  (cytosol_0)
   Genes: kb|g.32187.CDS.5631 or kb|g.32187.CDS.3464

89. isoheptadecanoyl-Diacylglycerol kinase (rxn10253_c0), EC 2.7.1.107
   ATP + 1,2-Diisoheptadecanoyl-sn-glycerol ⇌ ADP + 1,2-diisoheptadecanoyl-sn-glycerol 3-phosphate  (cytosol_0)
   Genes: kb|g.32187.CDS.4443

90. isoheptadecanoyl-phosphatidate cytidylyltransferase (rxn10220_c0), EC 2.7.7.41
   CTP + 1,2-diisoheptadecanoyl-sn-glycerol 3-phosphate ⇌ PPi + H+ + CDP-1,2-diisoheptadecanoylglycerol  (cytosol_0)
   Genes: kb|g.32187.CDS.3763

91. isoheptadecanoyl-CDPdiacylglycerol:sn-glycerol-3-phosphate 3-phosphatidyltransferase (rxn10259_c0), EC 2.7.8.5
   Glycerol-3-phosphate + CDP-1,2-diisoheptadecanoylglycerol ⇌ CMP + Diisoheptadecanoylphosphatidylglycerophosphate  (cytosol_0)
   Genes: kb|g.32187.CDS.3760

92. isoheptadecanoyl-Phosphatidylglycerophosphate phosphohydrolase (rxn10265_c0), EC 3.1.3.27
   Diisoheptadecanoylphosphatidylglycerophosphate + H2O → H+ + Phosphate + Diisoheptadecanoylphosphatidylglycerol  (cytosol_0)
   Genes: unknown gene

93. isoheptadecanoyl-cardiolipin synthase (rxn10337_c0)
   2 Diisoheptadecanoylphosphatidylglycerol → Glycerol + Isoheptadecanoylcardiolipin (B. subtilis)  (cytosol_0)
   Genes: unknown gene

94. isoheptadecanoyl-CDPdiacylglycerol-serine O-phosphatidyltransferase (rxn10226_c0), EC 2.7.8.8
   L-Serine + CDP-1,2-diisoheptadecanoylglycerol → 2 H+ + Diisoheptadecanoylphosphatidylserine + CMP  (cytosol_0)
   Genes: unknown gene

95. isoheptadecanoyl-phosphatidylserine decarboxylase (rxn10232_c0), EC 4.1.1.65
   Diisoheptadecanoylphosphatidylserine + 2 H+ → CO2 + Diisoheptadecanoylphosphatidylethanolamine  (cytosol_0)
   Genes: unknown gene

96. 3-methylbutanoyl-CoA:[acyl-carrier-protein] transferase (rxn05383_c0), EC 2.3.1.0
   Isovaleryl-CoA + ACP ⇌ CoA + H+ + isovaleryl-ACP  (cytosol_0)
   Genes: kb|g.32187.CDS.6020 or kb|g.32187.CDS.631 or kb|g.32187.CDS.1932 or kb|g.32187.CDS.88 or kb|g.32187.CDS.679 or kb|g.32187.CDS.335 or kb|g.32187.CDS.2576 or kb|g.32187.CDS.930 or kb|g.32187.CDS.76 or kb|g.32187.CDS.124 or kb|g.32187.CDS.668 or kb|g.32187.CDS.630 or kb|g.32187.CDS.6559 or kb|g.32187.CDS.3308 or kb|g.32187.CDS.518 or kb|g.32187.CDS.304 or kb|g.32187.CDS.624 or kb|g.32187.CDS.6023 or kb|g.32187.CDS.95 or kb|g.32187.CDS.6318

97. 3-methylbutanoyl-ACP:malonyl-[acyl-carrier-protein] C-acyltransferase (decarboxylating) (rxn05384_c0), EC 2.3.1.0
   Malonyl-acyl-carrierprotein- + isovaleryl-ACP → CO2 + ACP + 5-methyl-3-oxo-hexanoyl-ACP  (cytosol_0)
   Genes: (kb|g.32187.CDS.6610 or kb|g.32187.CDS.4342) and (kb|g.32187.CDS.2038 or kb|g.32187.CDS.154 or kb|g.32187.CDS.3097 or kb|g.32187.CDS.3958)

98. 5-methyl-3-oxo-hexanoyl-ACP:NADP+ oxidoreductase (rxn05385_c0), EC 1.1.1.0
   NADPH + H+ + 5-methyl-3-oxo-hexanoyl-ACP ⇌ NADP + 5-methyl-3-hydroxy-hexanoyl-ACP  (cytosol_0)
   Genes: kb|g.32187.CDS.675 or kb|g.32187.CDS.2676 or kb|g.32187.CDS.3886 or kb|g.32187.CDS.2454 or kb|g.32187.CDS.2906 or kb|g.32187.CDS.186 or kb|g.32187.CDS.415 or kb|g.32187.CDS.2243 or kb|g.32187.CDS.1634

99. 5-methyl-3-hydroxy-hexanoyl-ACP hydro-lyase (rxn05386_c0), EC 4.2.1.0
   5-methyl-3-hydroxy-hexanoyl-ACP → 5-methyl-trans-hex-2-enoyl-ACP + H2O  (cytosol_0)
   Genes: unknown gene

100. 5-methyl-trans-hex-2-enoyl-ACP:NADP+ oxidoreductase (A-specific) (rxn05387_c0), EC 1.3.1.0
   NADPH + H+ + 5-methyl-trans-hex-2-enoyl-ACP → NADP + 5-methyl-hexanoyl-ACP  (cytosol_0)
   Genes: kb|g.32187.CDS.4371

101. 5-methyl-hexanoyl-ACP:malonyl-[acyl-carrier-protein] C-acyltransferase (decarboxylating) (rxn05388_c0), EC 2.3.1.0
   Malonyl-acyl-carrierprotein- + 5-methyl-hexanoyl-ACP → CO2 + ACP + 7-methyl-3-oxo-octanoyl-ACP  (cytosol_0)
   Genes: (kb|g.32187.CDS.2038 or kb|g.32187.CDS.3097 or kb|g.32187.CDS.3958 or kb|g.32187.CDS.154) and (kb|g.32187.CDS.4342 or kb|g.32187.CDS.6610)

102. 7-methyl-3-oxo-octanoyl-ACP:NADP+ oxidoreductase (rxn05389_c0), EC 1.1.1.0
   NADPH + H+ + 7-methyl-3-oxo-octanoyl-ACP ⇌ NADP + 7-methyl-3-hydroxy-octanoyl-ACP  (cytosol_0)
   Genes: kb|g.32187.CDS.1634 or kb|g.32187.CDS.2243 or kb|g.32187.CDS.415 or kb|g.32187.CDS.2454 or kb|g.32187.CDS.3886 or kb|g.32187.CDS.186 or kb|g.32187.CDS.2906 or kb|g.32187.CDS.2676 or kb|g.32187.CDS.675

103. 7-methyl-3-hydroxy-octanoyl-ACP hydro-lyase (rxn05390_c0), EC 4.2.1.0
   7-methyl-3-hydroxy-octanoyl-ACP → H2O + 7-methyl-trans-oct-2-enoyl-ACP  (cytosol_0)
   Genes: unknown gene

104. 7-methyl-trans-oct-2-enoyl-ACP:NAD+ oxidoreductase (A-specific) (rxn05440_c0), EC 1.3.1.0
   NADH + H+ + 7-methyl-trans-oct-2-enoyl-ACP → NAD + 7-methyl-octanoyl-ACP  (cytosol_0)
   Genes: kb|g.32187.CDS.3595 or kb|g.32187.CDS.4573

105. 7-methyl-octanoyl-ACP:malonyl-[acyl-carrier-protein] C-acyltransferase (decarboxylating) (rxn05392_c0), EC 2.3.1.0
   Malonyl-acyl-carrierprotein- + 7-methyl-octanoyl-ACP → CO2 + ACP + 9-methyl-3-oxo-decanoyl-ACP  (cytosol_0)
   Genes: (kb|g.32187.CDS.154 or kb|g.32187.CDS.3097 or kb|g.32187.CDS.3958 or kb|g.32187.CDS.2038) and (kb|g.32187.CDS.6610 or kb|g.32187.CDS.4342)

106. 9-methyl-3-oxo-decanoyl-ACP:NADP+ oxidoreductase (rxn05393_c0), EC 1.1.1.0
   NADPH + H+ + 9-methyl-3-oxo-decanoyl-ACP ⇌ NADP + 9-methyl-3-hydroxy-decanoyl-ACP  (cytosol_0)
   Genes: kb|g.32187.CDS.415 or kb|g.32187.CDS.2243 or kb|g.32187.CDS.1634 or kb|g.32187.CDS.3886 or kb|g.32187.CDS.2454 or kb|g.32187.CDS.2906 or kb|g.32187.CDS.186 or kb|g.32187.CDS.2676 or kb|g.32187.CDS.675

107. 9-methyl-3-hydroxy-decanoyl-ACP hydro-lyase (rxn05394_c0), EC 4.2.1.0
   9-methyl-3-hydroxy-decanoyl-ACP → 9-methyl-trans-dec-2-enoyl-ACP + H2O  (cytosol_0)
   Genes: unknown gene